Path2Models BMID000000142085: Carbon fixation pathways in prokaryotes
Organism: Salmonella enterica subsp. enterica serovar Heidelberg str. B182
31 reactions and 86 genes.
The model assigns no subsystems; reactions are grouped by the KEGG pathway of their KEGG reaction, so a group may be only a fragment of its pathway. Arrows are two-way because the pipeline did not curate directions.

1. Succinate:CoA ligase (ADP-forming), EC 6.2.1.4, 6.2.1.5
   ADP + phosphate + succinyl-CoA(5-) <-> CoA + succinate(2-) + ATP  (intracellular)
   Genes: SU5_01417 or SU5_01418

2. Succinate:(acceptor) oxidoreductase, EC 1.3.5.1, 1.3.99.1
   H(+) + succinate(2-) + FAD <-> H(+) + FADH2 + fumarate(2-)  (intracellular)
   Genes: SU5_01411 or SU5_01412 or SU5_01413 or SU5_01414 or SU5_0414 or SU5_0415 or SU5_0416 or SU5_0417

3. (S)-malate hydro-lyase (fumarate-forming), EC 4.2.1.2
   H2O + fumarate(2-) <-> (S)-malate  (intracellular)
   Genes: SU5_01433 or SU5_01434 or SU5_02079 or SU5_02080 or SU5_0375 or MetaCyc_GH9O_1847_MONOMER or MetaCyc_GH9O_2758_MONOMER

4. (S)-malate:NAD+ oxidoreductase, EC 1.1.1.299, 1.1.1.37, 1.1.1.38
   H(+) + NADH(2-) + oxaloacetate <-> NAD(+) + (S)-malate  (intracellular)
   Genes: SU5_03843

5. succinyl-CoA:malate CoA-transferase, EC 2.8.3.-
   succinyl-CoA(5-) + (S)-malate <-> (S)-malyl-CoA + succinate(2-)  (intracellular)
   Genes: SU5_01417 or SU5_01418

6. (3S)-3-carboxy-3-hydroxypropanoyl-CoA glyoxylate-lyase (acetyl-CoA-forming), EC 4.1.3.24
   acetyl-CoA(4-) + glyoxylate <-> (S)-malyl-CoA  (intracellular)

7. (S)-3-Hydroxybutanoyl-CoA:NAD+ oxidoreductase, EC 1.1.1.157, 1.1.1.211, 1.1.1.35
   H(+) + NADH(2-) + acetoacetyl-CoA(4-) <-> (S)-3-hydroxybutanoyl-CoA(4-) + NAD(+)  (intracellular)
   Genes: SU5_02983 or SU5_091

8. (S)-3-Hydroxybutanoyl-CoA hydro-lyase, EC 4.2.1.-, 4.2.1.116, 4.2.1.17, 4.2.1.55
   H2O + crotonoyl-CoA(4-) <-> (S)-3-hydroxybutanoyl-CoA(4-)  (intracellular)
   Genes: SU5_02983 or SU5_091

9. 5-methyltetrahydrofolate:NAD+ oxidoreductase, EC 1.5.1.20
   H(+) + NADH(2-) + (6R)-5,10-methylenetetrahydrofolate <-> 5-methyltetrahydrofolate(2-) + NAD(+)  (intracellular)
   Genes: SU5_0204 or MetaCyc_GH9O_5077_MONOMER

10. isocitrate hydro-lyase (cis-aconitate-forming), EC 4.2.1.3
   H2O + cis-aconitate(3-) <-> isocitrate(3-)  (intracellular)
   Genes: SU5_02321 or SU5_0793

11. Isocitrate:NADP+ oxidoreductase (decarboxylating), EC 1.1.1.42
   CO(2) + 2-oxoglutarate + NADPH <-> NADP(+) + isocitrate(3-)  (intracellular)
   Genes: SU5_01864

12. 3-hydroxypropionate:NADP+ oxidoreductase, EC 1.1.1.-, 1.1.1.298
   H(+) + 3-oxopropanoate + NADPH <-> NADP(+) + 3-hydroxypropanoate  (intracellular)
   Genes: SU5_02121

13. 3-hydroxypropionate:CoA ligase (AMP-forming), EC 6.2.1.36
   diphosphate(3-) + 3-hydroxypropanoyl-CoA(4-) + AMP <-> CoA + ATP + 3-hydroxypropanoate  (intracellular)
   Genes: MetaCyc_GH9O_3218_MONOMER

14. 5,10-methylenetetrahydrofolate:NADP+ oxidoreductase, EC 1.5.1.5
   (6R)-5,10-methylenetetrahydrofolate + NADP(+) <-> (6R)-5,10-methenyltetrahydrofolate + NADPH  (intracellular)
   Genes: SU5_01235 or MetaCyc_GH9O_3015_MONOMER

15. 5,10-Methenyltetrahydrofolate 5-hydrolase (decyclizing), EC 3.5.4.9, 6.3.4.3
   H2O + (6R)-5,10-methenyltetrahydrofolate <-> H(+) + 10-formyltetrahydrofolate(2-)  (intracellular)
   Genes: SU5_01235 or MetaCyc_GH9O_3015_MONOMER

16. Formate:tetrahydrofolate ligase (ADP-forming), EC 3.5.4.9, 6.3.4.3
   ATP + formate + (6S)-5,6,7,8-tetrahydrofolate <-> 10-formyltetrahydrofolate(2-) + ADP + phosphate  (intracellular)
   Genes: SU5_02494 or SU5_0255 or SU5_03100 or MetaCyc_GH9O_3015_MONOMER

17. formate:NADP+ oxidoreductase, EC 1.2.1.2, 1.2.1.43
   formate + NADP(+) <-> CO(2) + NADPH  (intracellular)
   Genes: SU5_0132 or SU5_0133 or SU5_02181 or SU5_02182 or SU5_0359 or SU5_0360

18. phosphate:oxaloacetate carboxy-lyase (adding phosphate;phosphoenolpyruvate-forming), EC 4.1.1.31
   H(+) + oxaloacetate + phosphate <-> CO(2) + H2O + phosphoenolpyruvate  (intracellular)
   Genes: SU5_0211 or SU5_03976

19. pyruvate:ferredoxin 2-oxidoreductase (CoA-acetylating), EC 1.2.7.-, 1.2.7.1
   H(+) + CO(2) + reduced ferredoxin + acetyl-CoA(4-) <-> CoA + oxidized ferredoxin + pyruvate  (intracellular)
   Genes: SU5_01511 or SU5_01602 or SU5_03735 or SU5_0787 or SU5_0788 or SU5_0789 or SU5_02262

20. 2-oxoglutarate:ferredoxin oxidoreductase (decarboxylating), EC 1.2.7.3
   2 H(+) + CO(2) + 2 reduced ferredoxin + succinyl-CoA(5-) <-> CoA + 2 oxidized ferredoxin + 2-oxoglutarate  (intracellular)
   Genes: SU5_01415 or SU5_01416 or SU5_0789

21. ATP:pyruvate,water phosphotransferase, EC 2.7.9.2
   H2O + pyruvate + ATP <-> 2 H(+) + AMP + phosphoenolpyruvate + phosphate  (intracellular)
   Genes: SU5_01967 or SU5_01995 or SU5_02499 or MetaCyc_GH9O_1982_MONOMER

22. Pyruvate:carbon-dioxide ligase (ADP-forming), EC 6.4.1.1
   pyruvate + ATP + bicarbonate <-> H(+) + oxaloacetate + ADP + phosphate  (intracellular)
   Genes: SU5_01438 or SU5_01440 or SU5_03835 or SU5_03837 or SU5_0690 or SU5_0691 or SU5_0692

23. acetyl-CoA:oxaloacetate C-acetyltransferase [(pro-S)-carboxymethyl-forming, ADP-phosphorylating], EC 2.3.3.8, 4.1.3.6
   CoA + citrate + ATP <-> acetyl-CoA(4-) + oxaloacetate + ADP + phosphate  (intracellular)
   Genes: SU5_01410 or SU5_01311 or SU5_01312 or SU5_01313 or SU5_03618 or SU5_0695 or SU5_0696 or SU5_0697

24. Acetate:CoA ligase (AMP-forming), EC 6.2.1.1
   diphosphate(3-) + AMP + acetyl-CoA(4-) <-> CoA + acetate + ATP  (intracellular)
   Genes: SU5_0348 or MetaCyc_GH9O_5259_MONOMER

25. ATP:acetate phosphotransferase, EC 2.7.2.1, 2.7.2.15
   acetyl phosphate(2-) + ADP <-> acetate + ATP  (intracellular)
   Genes: SU5_02651 or SU5_02931 or MetaCyc_GH9O_635_MONOMER or MetaCyc_GH9O_4035_MONOMER

26. Acetyl-CoA:acetyl-CoA C-acetyltransferase, EC 2.3.1.16, 2.3.1.9
   CoA + acetoacetyl-CoA(4-) <-> 2 acetyl-CoA(4-)  (intracellular)
   Genes: SU5_03509

27. acetyl-CoA:phosphate acetyltransferase, EC 2.3.1.8
   CoA + acetyl phosphate(2-) <-> acetyl-CoA(4-) + phosphate  (intracellular)
   Genes: SU5_02932 or SU5_03067 or MetaCyc_GH9O_484_MONOMER or MetaCyc_GH9O_634_MONOMER

28. Acetyl-CoA:carbon-dioxide ligase (ADP-forming), EC 6.4.1.2
   H(+) + malonyl-CoA(5-) + ADP + phosphate <-> acetyl-CoA(4-) + ATP + bicarbonate  (intracellular)
   Genes: SU5_02961 or SU5_03863 or SU5_03864 or SU5_0881

29. citrate hydro-lyase (cis-aconitate-forming), EC 4.2.1.3, 4.2.1.4
   H2O + cis-aconitate(3-) <-> citrate  (intracellular)
   Genes: SU5_02321 or SU5_0793 or MetaCyc_GH9O_196_MONOMER or MetaCyc_GH9O_1536_MONOMER

30. 3-Hydroxypropionyl-CoA hydro-lyase, EC 4.2.1.116, 4.2.1.17
   H2O + acryloyl-CoA(4-) <-> 3-hydroxypropanoyl-CoA(4-)  (intracellular)
   Genes: SU5_02983 or SU5_091 or MetaCyc_GH9O_3218_MONOMER

31. (3S)-citramalyl-CoA hydro-lyase (mesaconyl-C4-CoA-forming)
   (3S)-citramalyl-CoA(5-) <-> mesaconyl-C4-CoA + H2O  (intracellular)
   Genes: SU5_01525

Genes: SU5_0348, MetaCyc_GH9O_5259_MONOMER, SU5_01417, SU5_01418, SU5_01433, SU5_01434, SU5_02079, SU5_02080, SU5_0375, MetaCyc_GH9O_1847_MONOMER, MetaCyc_GH9O_2758_MONOMER, SU5_02321, SU5_0793, MetaCyc_GH9O_196_MONOMER, MetaCyc_GH9O_1536_MONOMER, SU5_03843, SU5_02983, SU5_091, SU5_03509, SU5_02121, MetaCyc_GH9O_3218_MONOMER, SU5_02932, SU5_03067, MetaCyc_GH9O_484_MONOMER, MetaCyc_GH9O_634_MONOMER, SU5_02651, SU5_02931, MetaCyc_GH9O_635_MONOMER, MetaCyc_GH9O_4035_MONOMER, SU5_01864, SU5_0211, SU5_03976, SU5_01967, SU5_01995, SU5_02499, MetaCyc_GH9O_1982_MONOMER, SU5_02961, SU5_03863, SU5_03864, SU5_0881, SU5_01411, SU5_01412, SU5_01413, SU5_01414, SU5_0414, SU5_0415, SU5_0416, SU5_0417, SU5_0204, MetaCyc_GH9O_5077_MONOMER, SU5_01235, MetaCyc_GH9O_3015_MONOMER, SU5_02494, SU5_0255, SU5_03100, SU5_01511, SU5_01602, SU5_03735, SU5_0787, SU5_0788, SU5_0789, SU5_02262, SU5_01410, SU5_01311, SU5_01312, SU5_01313, SU5_03618, SU5_0695, SU5_0696, SU5_0697, SU5_01438, SU5_01440, SU5_03835, SU5_03837, SU5_0690, SU5_0691, SU5_0692, SU5_01415, SU5_01416, SU5_0132, SU5_0133, SU5_02181, SU5_02182, SU5_0359, SU5_0360, SU5_01525